SRR9206441.asm1 (Gibbons-Lab/2021_microbiome_course_data): Transport
Organism: an organism or community that the file does not name
142 reactions and 92 genes.
The model file names no subsystems; reactions are grouped by the subsystem or pathway that their identifiers have in BiGG, VMH, KEGG or MetaCyc, so a group may be only a fragment of its pathway.

reaction | equation | compartment | EC | gene rule | PMID
2PGLYCt6: 2 Phosphoglycolate transport inout via proton symport | 2-Phosphoglycolate [extracellular space] + H+ [extracellular space] ⇌ 2-Phosphoglycolate [cytosol] + H+ [cytosol] | several | - | - | -
3AMPt6: 3  AMP transport inout via proton symport | 3 AMP [extracellular space] + H+ [extracellular space] → 3 AMP [cytosol] + H+ [cytosol] | several | - | - | -
3CMPt6: 3  CMP transport in via proton symport | 3 CMP [extracellular space] + H+ [extracellular space] → 3 CMP [cytosol] + H+ [cytosol] | several | - | - | -
3MBAt6: 3 methylbutanoic acid transport H symport | 3 methylbutanoic acid [cytosol] + H+ [cytosol] ⇌ 3 methylbutanoic acid [extracellular space] + H+ [extracellular space] | several | - | - | -
3UMPt6: 3  UMP transport in via proton symport | 3 UMP [extracellular space] + H+ [extracellular space] → 3 UMP [cytosol] + H+ [cytosol] | several | - | - | -
4HBAt: MNXR68734 | 4-Hydroxy-benzyl alcohol [extracellular space] ⇌ 4-Hydroxy-benzyl alcohol [cytosol] | several | - | - | -
4HPRO_LT_Et: Trans-4-Hydroxy-L-proline transport (transport mechanism unknown - evidence from biolog data) | Trans 4 Hydroxy L proline [extracellular space] ⇌ Trans 4 Hydroxy L proline [cytosol] | several | - | - | -
5DGLCN_Et: 5-Dehydro-D-gluconate transport (transport mechanism unknown - evidence from biolog data) | 5-Dehydro-D-gluconate [extracellular space] ⇌ 5-Dehydro-D-gluconate [cytosol] | several | - | - | -
5MTRt2: 5 Methylthio D ribose transport inout via proton symport | 5-Methylthio-D-ribose [extracellular space] + H+ [extracellular space] → 5-Methylthio-D-ribose [cytosol] + H+ [cytosol] | several | - | - | -
ALAabc: L-alanine transport via ABC system | L-Alanine [extracellular space] + ATP [cytosol] + H2O [cytosol] → ADP [cytosol] + L-Alanine [cytosol] + H+ [cytosol] + Phosphate [cytosol] | several | - | k141_1449_10 or k141_2709_20 or k141_299_2 or k141_498_1 | -
ARBt2r: L-arabinose transport via proton symport | L-Arabinose [extracellular space] + H+ [extracellular space] → L-Arabinose [cytosol] + H+ [cytosol] | several | - | k141_90_1 | -
ASNt2r: L asparagine reversible transport via proton symport | L-Asparagine [extracellular space] + H+ [extracellular space] → L-Asparagine [cytosol] + H+ [cytosol] | several | - | k141_768_4 | -
ASO3tex_1: Arsenite transport via diffusion (extracellular to cytoplasm) | Arsenite [cytosol] ⇌ Arsenite [extracellular space] | several | - | - | -
ASPabc: L-aspartate transport via ABC system | L-Aspartate [extracellular space] + ATP [cytosol] + H2O [cytosol] → ADP [cytosol] + L-Aspartate [cytosol] + H+ [cytosol] + Phosphate [cytosol] | several | 3.6.3.21 | k141_1350_3 or k141_1449_10 or k141_2709_20 or k141_498_1 | -
ASPt2r: L aspartate reversible transport via proton symport | L-Aspartate [extracellular space] + H+ [extracellular space] → L-Aspartate [cytosol] + H+ [cytosol] | several | - | k141_768_4 | -
BTNt: Biotin ABC transporter | ATP [cytosol] + Biotin [extracellular space] + H2O [cytosol] → ADP [cytosol] + Biotin [cytosol] + H+ [cytosol] + Phosphate [cytosol] | several | - | k141_787_6 | -
CA2abc1: Calcium efflux  via ABC system | ATP [cytosol] + Calcium [cytosol] + H2O [cytosol] → ADP [cytosol] + Calcium [extracellular space] + H+ [cytosol] + Phosphate [cytosol] | several | 3.6.3.8 | k141_1236_5 | -
CCPpp: Cytochrome c peroxidase | 2 Ferrocytochrome c C42H53FeN8O6S2 [cytosol] + Hydrogen peroxide [periplasm] → 2 Ferricytochrome c C42H52FeN8O6S2 [cytosol] + 2 H2O [periplasm] | several | - | k141_2210_1 | -
CD2abc1: Cadmium transport out via ABC system | ATP [cytosol] + Cadmium [cytosol] + H2O [cytosol] → ADP [cytosol] + Cadmium [extracellular space] + H+ [cytosol] + Phosphate [cytosol] | several | 3.6.3.3, 3.6.3.46 | k141_442_2 | -
CELLBabc: Cellobiose transport via ATP transporter | ATP [cytosol] + Cellobiose [extracellular space] + H2O [cytosol] → ADP [cytosol] + Cellobiose [cytosol] + H+ [cytosol] + Phosphate [cytosol] | several | - | k141_518_1 | -
CHOLSabc_1: Choline sulfate transport in via ABC system | ATP [cytosol] + Choline sulfate [extracellular space] + H2O [cytosol] → ADP [cytosol] + Choline sulfate [cytosol] + H+ [cytosol] + Phosphate [cytosol] | several | - | k141_1728_2 | -
COAt | CoA [extracellular space] ⇌ CoA [cytosol] | several | - | - | -
CRNabc: L-carnitine transport via ABC system | ATP [cytosol] + L-Carnitine [extracellular space] + H2O [cytosol] → ADP [cytosol] + L-Carnitine [cytosol] + H+ [cytosol] + Phosphate [cytosol] | several | - | k141_1728_2 or k141_2115_5 | -
CYSabc: L-cysteine transport via ABC system | ATP [cytosol] + L-Cysteine [extracellular space] + H2O [cytosol] → ADP [cytosol] + L-Cysteine [cytosol] + H+ [cytosol] + Phosphate [cytosol] | several | 3.6.3.21 | k141_1449_10 or k141_2709_20 or k141_498_1 | -
Clt: Major Facilitator(MFS) TCDB:2.A.1.14.6 | Chloride [extracellular space] ⇌ Chloride [cytosol] | several | - | k141_2662_2 | -
DALAt2r: D-alanine transport via proton symport | D-Alanine [extracellular space] + H+ [extracellular space] → D-Alanine [cytosol] + H+ [cytosol] | several | - | k141_2448_3 | -
DDCAt2pp: Dodecanoate transport via proton symport | Dodecanoate (n-C12:0) [periplasm] + H+ [periplasm] → Dodecanoate (n-C12:0) [cytosol] + H+ [cytosol] | several | - | - | -
DRIBtex_1: 5-Deoxy-D-ribose transport by diffusion | 5'-deoxyribose [cytosol] → 5'-deoxyribose [extracellular space] | several | - | - | -
DSERt2: D-serine transport via proton symport | H+ [extracellular space] + D-Serine [extracellular space] → H+ [cytosol] + D-Serine [cytosol] | several | - | k141_2448_3 | -
DXYLUDtex: 1-deoxy-d-xyluose transport | 1-deoxy-D-xylulose [extracellular space] ⇌ 1-deoxy-D-xylulose [periplasm] | several | - | - | -
FE2abc: Iron (II) transport via ABC system | ATP [cytosol] + Fe2+ [extracellular space] + H2O [cytosol] → ADP [cytosol] + Fe2+ [cytosol] + H+ [cytosol] + Phosphate [cytosol] | several | - | k141_1295_2 or k141_2398_2 or k141_2462_1 or (k141_1295_2 and k141_2462_1) or (k141_1455_10 and k141_1455_11) or (k141_1455_10 and k141_2213_5) | -
FE3DCITabc: Iron transport from ferric-dicitrate via ABC system | ATP [cytosol] + Fe(III)dicitrate [extracellular space] + H2O [cytosol] → ADP [cytosol] + 2 Citrate [cytosol] + Iron (Fe3+) [cytosol] + H+ [cytosol] + Phosphate [cytosol] | several | - | k141_2213_5 | -
FE3abc: Iron (III) transport via ABC system | ATP [cytosol] + Iron (Fe3+) [extracellular space] + H2O [cytosol] → ADP [cytosol] + Iron (Fe3+) [cytosol] + H+ [cytosol] + Phosphate [cytosol] | several | 3.6.3.30 | k141_110_1 or k141_1300_2 or k141_1455_10 or k141_1455_11 or k141_498_1 or (k141_1300_2 and k141_1455_11) or (k141_1455_10 and k141_1455_11) or (k141_1455_10 and k141_734_2) or (k141_1455_11 and k141_498_1) | -
FEDCabc: Iron  III  dicitrate transport via ABC system | ATP [cytosol] + 2 Citrate [extracellular space] + Iron (Fe3+) [extracellular space] + H2O [cytosol] → ADP [cytosol] + 2 Citrate [cytosol] + Iron (Fe3+) [cytosol] + H+ [cytosol] + Phosphate [cytosol] | several | - | k141_1300_2 or k141_1455_10 or k141_2649_2 or k141_915_1 or (k141_1300_2 and k141_2213_5) or (k141_1300_2 and k141_734_2) or (k141_1455_10 and k141_2213_5) | -
FRUt3: D-fructose transport in via proton symport (periplasm) | D-Fructose [periplasm] + H+ [periplasm] → D-Fructose [cytosol] + H+ [cytosol] | several | - | k141_847_1 | -
GALCTNt2r: D-galactonate transport via proton symport, reversible | D-Galactonate [extracellular space] + H+ [extracellular space] → D-Galactonate [cytosol] + H+ [cytosol] | several | - | k141_1540_1 | -
GALCTRt2: Galactarate transport in via proton symport | D Galactarate [extracellular space] + H+ [extracellular space] → D Galactarate [cytosol] + H+ [cytosol] | several | - | - | -
GALMAN4abc: Galactomannan transport via ABC system | ATP [cytosol] + Galactomannan(n=4 repeat units mannose, alpha-1,4 man) [extracellular space] + H2O [cytosol] → ADP [cytosol] + Galactomannan(n=4 repeat units mannose, alpha-1,4 man) [cytosol] + H+ [cytosol] + Phosphate [cytosol] | several | - | k141_1225_6 | -
GALMAN6abc: Galactomannan transport via ABC system | ATP [cytosol] + Galactomannan(n=6 repeat units mannose, alpha-1,4 man) [extracellular space] + H2O [cytosol] → ADP [cytosol] + Galactomannan(n=6 repeat units mannose, alpha-1,4 man) [cytosol] + H+ [cytosol] + Phosphate [cytosol] | several | - | k141_1225_6 | -
GALTpts: Galactitol transport via PEP:Pyr PTS | Galactitol [extracellular space] + Phosphoenolpyruvate [cytosol] → Galactitol 1-phosphate [cytosol] + Pyruvate [cytosol] | several | - | k141_2233_3 | -
GALURt2r: D-galacturonate transport via proton symport, reversible | D-Galacturonate [extracellular space] + H+ [extracellular space] → D-Galacturonate [cytosol] + H+ [cytosol] | several | - | k141_418_2 | -
GALt2: D galactose transport in via proton symport | D-Galactose [extracellular space] + H+ [extracellular space] → D-Galactose [cytosol] + H+ [cytosol] | several | - | k141_425_7 or k141_591_2 or k141_90_1 | -
GLCMAN4abc: Glucomannan transport via ABC system | ATP [cytosol] + Glucomannan (n=4 repeat units, glc beta-1,4 man) [extracellular space] + H2O [cytosol] → ADP [cytosol] + Glucomannan (n=4 repeat units, glc beta-1,4 man) [cytosol] + H+ [cytosol] + Phosphate [cytosol] | several | - | k141_1225_6 | -
GLCMAN6abc: Glucomannan transport via ABC system | ATP [cytosol] + Glucomannan (n=6 repeat units, glc beta-1,4 man) [extracellular space] + H2O [cytosol] → ADP [cytosol] + Glucomannan (n=6 repeat units, glc beta-1,4 man) [cytosol] + H+ [cytosol] + Phosphate [cytosol] | several | - | k141_1225_6 | -
GLCURt2r: D-glucuronate transport via proton symport, reversible | D-Glucuronate [extracellular space] + H+ [extracellular space] → D-Glucuronate [cytosol] + H+ [cytosol] | several | - | k141_418_2 | -
GLNabc: L-glutamine transport via ABC system | ATP [cytosol] + L-Glutamine [extracellular space] + H2O [cytosol] → ADP [cytosol] + L-Glutamine [cytosol] + H+ [cytosol] + Phosphate [cytosol] | several | 3.6.3.21 | k141_1350_3 or k141_1449_10 or k141_2709_20 or k141_498_1 or k141_917_5 | -
GLUCAN2abc: Glucan transport via ATP transporter | ATP [cytosol] + Beta-1,3/1,4-glucan (Barley, n=6, Glc beta1->3,4 Glc) [extracellular space] + H2O [cytosol] → ADP [cytosol] + Beta-1,3/1,4-glucan (Barley, n=6, Glc beta1->3,4 Glc) [cytosol] + H+ [cytosol] + Phosphate [cytosol] | several | - | - | -
GLUCANabc: Glucan transport via ATP transporter | ATP [cytosol] + Beta-1,3/1,4-glucan (Barley, n=4, Glc beta1->3,4 Glc) [extracellular space] + H2O [cytosol] → ADP [cytosol] + Beta-1,3/1,4-glucan (Barley, n=4, Glc beta1->3,4 Glc) [cytosol] + H+ [cytosol] + Phosphate [cytosol] | several | - | - | -
GLUabc: L-glutamate transport via ABC system | ATP [cytosol] + L-Glutamate [extracellular space] + H2O [cytosol] → ADP [cytosol] + L-Glutamate [cytosol] + H+ [cytosol] + Phosphate [cytosol] | several | 3.6.3.21 | k141_1350_3 or k141_1449_10 or k141_2709_20 or k141_498_1 | -
GLYBabc: Glycine betaine transport via ABC system | ATP [cytosol] + Glycine betaine [extracellular space] + H2O [cytosol] → ADP [cytosol] + Glycine betaine [cytosol] + H+ [cytosol] + Phosphate [cytosol] | several | - | k141_1728_2 or k141_2115_5 or (k141_1429_1 and k141_1728_2) or (k141_1429_1 and k141_1429_3 and k141_1728_2) | -
GLYC3Pt6: Glycerol-3-phosphate : phosphate antiporter | Glycerol 3-phosphate [extracellular space] + Phosphate [cytosol] → Glycerol 3-phosphate [cytosol] + Phosphate [extracellular space] | several | - | k141_1540_1 | -
GLYabcpp: Glycine transport via ABC system | ATP [cytosol] + Glycine [periplasm] + H2O [cytosol] → ADP [cytosol] + Glycine [cytosol] + H+ [cytosol] + Phosphate [cytosol] | several | - | k141_1350_3 or k141_2732_3 | -
GTHRDt2_1: Glutathione transport | ATP [cytosol] + Reduced glutathione [extracellular space] + H2O [cytosol] → ADP [cytosol] + Reduced glutathione [cytosol] + H+ [cytosol] + Phosphate [cytosol] | several | - | k141_1350_3 or k141_1449_10 | -
H2St1: H2s transport (diffusion) | Hydrogen sulfide [cytosol] ⇌ Hydrogen sulfide [extracellular space] | several | - | none (spontaneous) | -
HCO3abc: Bicarbonate transport via ABC | ATP [cytosol] + H2O [cytosol] + Bicarbonate [extracellular space] → ADP [cytosol] + H+ [cytosol] + Bicarbonate [cytosol] + Phosphate [cytosol] | several | - | k141_1381_2 | -
HEMEti: Heme transport via ABC system | ATP [cytosol] + H2O [cytosol] + Protoheme [extracellular space] → ADP [cytosol] + H+ [cytosol] + Protoheme [cytosol] + Phosphate [cytosol] | several | 3.6.3.41 | k141_1455_11 | -
HISabc: L-histidine transport via ABC system | ATP [cytosol] + H2O [cytosol] + L-Histidine [extracellular space] → ADP [cytosol] + H+ [cytosol] + L-Histidine [cytosol] + Phosphate [cytosol] | several | 3.6.3.21 | k141_1225_6 or k141_1449_10 or k141_2709_20 or k141_498_1 | -
HMPPtr: Hydroxymethl pyrimidine phosphate ABC transport | 4-Amino-5-hydroxymethyl-2-methylpyrimidine [extracellular space] + ATP [cytosol] + H2O [cytosol] → 4-Amino-5-hydroxymethyl-2-methylpyrimidine [cytosol] + ADP [cytosol] + H+ [cytosol] + Phosphate [cytosol] | several | - | k141_1932_1 | -
HPACt2r: Ydroxyphenylacetate transport in via proton symporter | 4-Hydroxyphenylacetate [extracellular space] + H+ [extracellular space] → 4-Hydroxyphenylacetate [cytosol] + H+ [cytosol] | several | - | - | -
ILEabc: L-isoleucine transport via ABC system | ATP [cytosol] + H2O [cytosol] + L-Isoleucine [extracellular space] → ADP [cytosol] + H+ [cytosol] + L-Isoleucine [cytosol] + Phosphate [cytosol] | several | - | k141_1449_10 or k141_2709_20 or k141_299_2 or k141_498_1 | -
INSTabc: Inositol transport in via ABC transport | ATP [cytosol] + H2O [cytosol] + Myo-Inositol [extracellular space] → ADP [cytosol] + H+ [cytosol] + Myo-Inositol [cytosol] + Phosphate [cytosol] | several | - | k141_1914_2 | -
INSTt2: Inositol transport in via proton symport | H+ [extracellular space] + Myo-Inositol [extracellular space] → H+ [cytosol] + Myo-Inositol [cytosol] | several | - | k141_1904_2 or k141_591_2 or k141_847_1 | -
LCYSTabc: Cysteate transport via ABC system | L-Cysteate [extracellular space] + ATP [cytosol] + H2O [cytosol] → L-Cysteate [cytosol] + ADP [cytosol] + H+ [cytosol] + Phosphate [cytosol] | several | - | k141_18_2 | -
LEUabc: L-leucine transport via ABC system | ATP [cytosol] + H2O [cytosol] + L-Leucine [extracellular space] → ADP [cytosol] + H+ [cytosol] + L-Leucine [cytosol] + Phosphate [cytosol] | several | - | k141_1449_10 or k141_2709_20 or k141_299_2 or k141_498_1 | -
LIPOPBt: Lipoate transport via proton symport | H+ [extracellular space] + Lipoate [extracellular space] → H+ [cytosol] + Lipoate [cytosol] | several | - | k141_654_1 | -
LMN2abc: Laminoribiose transport via ABC-transporter | ATP [cytosol] + H2O [cytosol] + Laminaribiose [extracellular space] → ADP [cytosol] + H+ [cytosol] + Laminaribiose [cytosol] + Phosphate [cytosol] | several | - | - | -
MAL_D_Et: D-Malate transport (transport mechanism unknown - evidence from biolog data) | D-Malate [extracellular space] ⇌ D-Malate [cytosol] | several | - | - | -
MALt2r: L malate reversible transport via proton symport | H+ [extracellular space] + L-Malate [extracellular space] → H+ [cytosol] + L-Malate [cytosol] | several | - | k141_768_4 | -
MANBabc: Mannobiose transport via ABC transporter | ATP [cytosol] + H2O [cytosol] + Mannobiose (beta-1,4) [extracellular space] → ADP [cytosol] + H+ [cytosol] + Mannobiose (beta-1,4) [cytosol] + Phosphate [cytosol] | several | - | k141_518_1 | -
MANTRabc: Mannotriose transport via ABC transporter | ATP [cytosol] + H2O [cytosol] + Mannotriose (beta-1,4) [extracellular space] → ADP [cytosol] + H+ [cytosol] + Mannotriose (beta-1,4) [cytosol] + Phosphate [cytosol] | several | - | k141_518_1 | -
MANTTRabc: Mannotetraose transport via ABC transporter | ATP [cytosol] + H2O [cytosol] + Mannotetraose [extracellular space] → ADP [cytosol] + H+ [cytosol] + Mannotetraose [cytosol] + Phosphate [cytosol] | several | - | k141_518_1 | -
METSRabc: L methionine R oxide transport via ABC system | ATP [cytosol] + H2O [cytosol] + L methionine R oxide [extracellular space] → ADP [cytosol] + H+ [cytosol] + L methionine R oxide [cytosol] + Phosphate [cytosol] | several | - | k141_1728_2 | -
METSabc: L methionine S oxide transport via ABC system | ATP [cytosol] + H2O [cytosol] + L Methionine S oxide [extracellular space] → ADP [cytosol] + H+ [cytosol] + L Methionine S oxide [cytosol] + Phosphate [cytosol] | several | - | k141_1728_2 | -
METabc: L-methionine transport via ABC system | ATP [cytosol] + H2O [cytosol] + L-Methionine [extracellular space] → ADP [cytosol] + H+ [cytosol] + L-Methionine [cytosol] + Phosphate [cytosol] | several | - | k141_1449_10 or k141_1728_2 or k141_201_2 or k141_2410_8 or k141_2709_20 or k141_498_1 | -
MSO3abc: Methanesulfonate transport via ABC system | ATP [cytosol] + H2O [cytosol] + Methanesulfonate [extracellular space] → ADP [cytosol] + H+ [cytosol] + Methanesulfonate [cytosol] + Phosphate [cytosol] | several | - | k141_18_2 | -
NADHNQR: NADH: quinone oxidoreductas, NQR-type | 4 H+ [cytosol] + Sodium [cytosol] + NADH [cytosol] + Ubiquinone-8 [cytosol] → 3 H+ [periplasm] + Sodium [periplasm] + NAD+ [cytosol] + Ubiquinol-8 [cytosol] | several | - | k141_1163_3 and k141_1163_4 and k141_1163_5 and k141_1163_7 | -
NAKt2pp: Potassium/sodium symport system (periplasm) | Potassium [periplasm] + Sodium [periplasm] → Potassium [cytosol] + Sodium [cytosol] | several | - | k141_121_2 | -
Kt1: Potassium transport via uniport (facilitated diffusion) | Potassium [extracellular space] ⇌ Potassium [cytosol] | several | - | k141_1256_1 | -
NAKtr | Potassium [cytosol] + Sodium [extracellular space] → Potassium [extracellular space] + Sodium [cytosol] | several | - | k141_1063_3 | -
Kabc: Potassium ABC transporter | ATP [cytosol] + H2O [cytosol] + Potassium [extracellular space] → ADP [cytosol] + H+ [cytosol] + Potassium [cytosol] + Phosphate [cytosol] | several | 3.6.3.10, 3.6.3.12 | k141_1117_3 or k141_395_2 or k141_578_1 or (k141_1117_3 and k141_578_1) or (k141_1117_2 and k141_1117_3 and k141_578_1) | -
NAt3_2: Sodium proton antiporter (H:NA is 2) | 2 H+ [extracellular space] + Sodium [cytosol] → 2 H+ [cytosol] + Sodium [extracellular space] | several | - | k141_1888_2 or k141_740_1 or (k141_1888_2 and k141_2388_2) | -
NH4tpp_1: Ammonia ireversible transport (periplasm) | H+ [periplasm] + Ammonium [periplasm] → H+ [cytosol] + Ammonium [cytosol] | several | - | k141_1902_3 | -
OXAt_1 | Oxalate [extracellular space] ⇌ Oxalate [cytosol] | several | - | - | -
PIMEtr | Pimelate [extracellular space] → Pimelate [cytosol] | several | - | - | -
PIabc: Phosphate transport via ABC system | ATP [cytosol] + H2O [cytosol] + Phosphate [extracellular space] → ADP [cytosol] + H+ [cytosol] + 2 Phosphate [cytosol] | several | 3.6.3.27 | k141_168_1 or k141_168_2 or k141_507_4 or k141_518_1 or (k141_168_1 and k141_168_2) or (k141_168_2 and k141_518_1) or (k141_168_1 and k141_168_2 and k141_518_1) | -
PIt7: Phosphate transport in/out via three Na+ symporter | 3 Sodium [extracellular space] + Phosphate [extracellular space] → 3 Sodium [cytosol] + Phosphate [cytosol] | several | - | k141_2098_3 or k141_2589_2 | -
PPANA: Inorganic diphosphatase (sodium translocation) | H2O [cytosol] + Sodium [cytosol] + Diphosphate [cytosol] → H+ [cytosol] + Sodium [extracellular space] + 2 Phosphate [cytosol] | several | - | k141_1831_1 | -
PPIabc: Diphosphate transport in via ABC system | ATP [cytosol] + H2O [cytosol] + Diphosphate [extracellular space] → ADP [cytosol] + H+ [cytosol] + Phosphate [cytosol] + Diphosphate [cytosol] | several | - | k141_168_2 and k141_518_1 | -
PPItex: Diphosphate transporter, | H+ [extracellular space] + Diphosphate [extracellular space] → H+ [cytosol] + Diphosphate [cytosol] | several | - | k141_507_4 | -
PROabc: L-proline transport via ABC system | ATP [cytosol] + H2O [cytosol] + L-Proline [extracellular space] → ADP [cytosol] + H+ [cytosol] + Phosphate [cytosol] + L-Proline [cytosol] | several | - | k141_1449_10 or k141_2115_5 or k141_2709_20 or k141_498_1 or (k141_1429_1 and k141_1728_2) or (k141_1429_1 and k141_1429_3 and k141_1728_2) | -
PTRCabc: Putrescine transport via ABC system | ATP [cytosol] + H2O [cytosol] + Putrescine [extracellular space] → ADP [cytosol] + H+ [cytosol] + Phosphate [cytosol] + Putrescine [cytosol] | several | 3.6.3.31 | k141_110_1 or (k141_110_1 and k141_110_2) or (k141_110_1 and k141_1786_4) or (k141_110_1 and k141_1786_3 and k141_1786_4) or (k141_110_1 and k141_110_2 and k141_1786_3 and k141_1786_4) | -
AGMPTRCtpp: Agmatine/putrescine antiporter (periplasm) | Agmatine [periplasm] + Putrescine [cytosol] ⇌ Agmatine [cytosol] + Putrescine [periplasm] | several | - | - | -
RAFFINt2: Raffinose transport in via proton symport | H+ [extracellular space] + Raffinose [extracellular space] → H+ [cytosol] + Raffinose [cytosol] | several | - | - | -
RIBFLVt2: Riboflavin transport in via proton symport | H+ [extracellular space] + Riboflavin C17H20N4O6 [extracellular space] → H+ [cytosol] + Riboflavin C17H20N4O6 [cytosol] | several | - | k141_787_6 | -
SERabcpp: L-serine transport via ABC system (periplasm) | ATP [cytosol] + H2O [cytosol] + L-Serine [periplasm] → ADP [cytosol] + H+ [cytosol] + Phosphate [cytosol] + L-Serine [cytosol] | several | - | k141_2732_3 | -
SMIA1abc: Siderophore Mediated Iron Acquisition: Staphyloferrin A transport via ABC | ATP [cytosol] + H2O [cytosol] + Iron bound extracellular staphyloferrin B [extracellular space] → ADP [cytosol] + Fe2+ [cytosol] + H+ [cytosol] + Phosphate [cytosol] + Staphyloferrin B [cytosol] | several | - | k141_1455_10 and k141_2213_5 | -
STFRNBt | Staphyloferrin B [cytosol] → Staphyloferrin B [extracellular space] | several | - | - | -
SMIA2abc: Siderophore Mediated Iron Acquisition: Staphyloferrin B transport via ABC | ATP [cytosol] + H2O [cytosol] + Iron bound extracellular staphyloferrin A [extracellular space] → ADP [cytosol] + Fe2+ [cytosol] + H+ [cytosol] + Phosphate [cytosol] + Staphyloferrin A [cytosol] | several | - | k141_1455_10 and k141_1455_11 | -
SMIA1Eabc: Siderophore Mediated Iron Acquisition: Staphyloferrin A export | ATP [cytosol] + H2O [cytosol] + Staphyloferrin A [cytosol] → ADP [cytosol] + H+ [cytosol] + Phosphate [cytosol] + Staphyloferrin A [extracellular space] | several | - | k141_1455_10 and k141_2213_5 | -
SO4t2: Sulfate transport in via proton symport | H+ [extracellular space] + Sulfate [extracellular space] → H+ [cytosol] + Sulfate [cytosol] | several | - | k141_800_1 | -
SPMDabc: Spermidine transport via ABC system | ATP [cytosol] + H2O [cytosol] + Spermidine [extracellular space] → ADP [cytosol] + H+ [cytosol] + Phosphate [cytosol] + Spermidine [cytosol] | several | 3.6.3.31 | k141_110_1 or k141_1786_4 or (k141_110_1 and k141_110_2) or (k141_110_1 and k141_1786_4) or (k141_110_1 and k141_1786_3 and k141_1786_4) | -
SUCRabcpp_syn: Sucrose ABC transporter (periplasm) | ATP [cytosol] + H2O [cytosol] + Sucrose [periplasm] → ADP [cytosol] + H+ [cytosol] + Phosphate [cytosol] + Sucrose [cytosol] | several | - | k141_519_1 | -
SULAabc: Sulfoacetate transport via ABC system | ATP [cytosol] + H2O [cytosol] + Sulfoacetate [extracellular space] → ADP [cytosol] + H+ [cytosol] + Phosphate [cytosol] + Sulfoacetate [cytosol] | several | - | k141_18_2 | -
SULabc: Sulfate transport via ABC system | ATP [cytosol] + H2O [cytosol] + Sulfate [extracellular space] → ADP [cytosol] + H+ [cytosol] + Phosphate [cytosol] + Sulfate [cytosol] | several | 3.6.3.25 | k141_1225_6 or k141_800_1 | -
St: Sulfur diffusion | Sulfur [extracellular space] ⇌ Sulfur [cytosol] | several | - | none (spontaneous) | -
TARTR_D_Et: D-tartrate transport (transport mechanism unknown - evidence from biolog data) | D-tartrate [extracellular space] ⇌ D-tartrate [cytosol] | several | - | - | -
TAURabc: Taurine transport via ABC system | ATP [cytosol] + H2O [cytosol] + Taurine [extracellular space] → ADP [cytosol] + H+ [cytosol] + Phosphate [cytosol] + Taurine [cytosol] | several | 3.6.3.36 | k141_1028_1 or k141_18_2 or k141_2537_1 | -
THMabc: Thiamine transport via ABC system | ATP [cytosol] + H2O [cytosol] + Thiamin [extracellular space] → ADP [cytosol] + H+ [cytosol] + Phosphate [cytosol] + Thiamin [cytosol] | several | - | k141_1932_1 | -
URATEt_1: Urate permease | H+ [extracellular space] + Urate [extracellular space] → H+ [cytosol] + Urate [cytosol] | several | - | k141_1962_1 or k141_2157_4 | -
URAt2: Uracil transport in via proton symport | H+ [extracellular space] + Uracil [extracellular space] → H+ [cytosol] + Uracil [cytosol] | several | - | k141_1962_1 or k141_2157_4 | -
VALabc: L-valine transport via ABC system | ATP [cytosol] + H2O [cytosol] + L-Valine [extracellular space] → ADP [cytosol] + H+ [cytosol] + Phosphate [cytosol] + L-Valine [cytosol] | several | - | k141_1449_10 or k141_2709_20 or k141_299_2 or k141_498_1 | -
XANt2: Xanthine transport in via proton symport | H+ [extracellular space] + Xanthine [extracellular space] → H+ [cytosol] + Xanthine [cytosol] | several | - | k141_1962_1 or k141_375_2 | -
XYL3abc: Xylotriose ABC transport | ATP [cytosol] + H2O [cytosol] + Xylotriose [extracellular space] → ADP [cytosol] + H+ [cytosol] + Phosphate [cytosol] + Xylotriose [cytosol] | several | - | k141_1381_2 | -
XYLANabc: Oligo-xylan ABC transport | ATP [cytosol] + H2O [cytosol] + Xylan (4 backbone units, 1 glcur side chain) [extracellular space] → ADP [cytosol] + H+ [cytosol] + Phosphate [cytosol] + Xylan (4 backbone units, 1 glcur side chain) [cytosol] | several | - | k141_1381_2 | -
XYLBabc: Xylobiose ABC transport | ATP [cytosol] + H2O [cytosol] + Xylobiose [extracellular space] → ADP [cytosol] + H+ [cytosol] + Phosphate [cytosol] + Xylobiose [cytosol] | several | - | k141_1381_2 | -
XYLabc: D-xylose transport via ABC system | ATP [cytosol] + H2O [cytosol] + D-Xylose [extracellular space] → ADP [cytosol] + H+ [cytosol] + Phosphate [cytosol] + D-Xylose [cytosol] | several | - | k141_1381_2 or k141_2709_20 | -
XYLt2: D-xylose transport in via proton symport | H+ [extracellular space] + D-Xylose [extracellular space] → H+ [cytosol] + D-Xylose [cytosol] | several | - | k141_847_1 or k141_90_1 | -
ZNabc: Zinc transport via ABC system | ATP [cytosol] + H2O [cytosol] + Zinc [extracellular space] → ADP [cytosol] + H+ [cytosol] + Phosphate [cytosol] + Zinc [cytosol] | several | 3.6.3.5 | k141_1300_2 or k141_2410_8 or k141_442_2 or k141_787_6 or (k141_1300_2 and k141_971_1) | -
r0963: Facilitated diffusion | Folate [extracellular space] → Folate [cytosol] | several | - | k141_787_6 | -
ACTNabc: Acetoin transport via ABC system | R Acetoin [extracellular space] + ATP [cytosol] + H2O [cytosol] → R Acetoin [cytosol] + ADP [cytosol] + H+ [cytosol] + Phosphate [cytosol] | several | - | k141_201_2 or (k141_201_2 and k141_319_2) | -
ACTNabc1: Acetoin efflux  via ABC system | R Acetoin [cytosol] + ATP [cytosol] + H2O [cytosol] → R Acetoin [extracellular space] + ADP [cytosol] + H+ [cytosol] + Phosphate [cytosol] | several | - | k141_201_2 and k141_319_2 | -
CHLabc: Choline transport via ABC system | ATP [cytosol] + Choline [extracellular space] + H2O [cytosol] → ADP [cytosol] + Choline [cytosol] + H+ [cytosol] + Phosphate [cytosol] | several | - | k141_1728_2 or k141_2115_5 | -
CHLabc_rev: T00114b | ATP [cytosol] + Choline [cytosol] + H2O [cytosol] → ADP [cytosol] + Choline [extracellular space] + H+ [cytosol] + Phosphate [cytosol] | several | - | k141_2115_5 | -
COBALTt5: Cobalt (Co+2) transport via diffusion (extracellular to cytoplasm) | Co2+ [cytosol] ⇌ Co2+ [extracellular space] | several | - | k141_1018_2 or k141_1201_2 | -
COabc: Cobalt transport via ABC system | ATP [cytosol] + Co2+ [extracellular space] + H2O [cytosol] → ADP [cytosol] + Co2+ [cytosol] + H+ [cytosol] + Phosphate [cytosol] | several | - | k141_18_2 or k141_2410_8 or k141_2726_2 or (k141_519_1 and k141_787_6) | -
Cuabc: Copper transport via ABC system | ATP [cytosol] + Copper [extracellular space] + H2O [cytosol] → ADP [cytosol] + Copper [cytosol] + H+ [cytosol] + Phosphate [cytosol] | several | 3.6.3.4 | k141_409_1 | -
Cut1: Copper export via ATPase | ATP [cytosol] + Copper [cytosol] + H2O [cytosol] → ADP [cytosol] + Copper [extracellular space] + H+ [cytosol] + Phosphate [cytosol] | several | 3.6.3.4 | k141_409_1 | -
LACLt2 | L-Lactate [extracellular space] ⇌ L-Lactate [cytosol] | several | - | k141_1845_1 | -
MALt10: Malate HNa lactate antiporter | 2 H+ [extracellular space] + L-Lactate [cytosol] + L-Malate [extracellular space] + Sodium [cytosol] → 2 H+ [cytosol] + L-Lactate [extracellular space] + L-Malate [cytosol] + Sodium [extracellular space] | several | - | k141_2388_2 | -
METDabc: D-methionine transport via ABC system | ATP [cytosol] + H2O [cytosol] + D-Methionine [extracellular space] → ADP [cytosol] + H+ [cytosol] + D-Methionine [cytosol] + Phosphate [cytosol] | several | - | k141_1728_2 or k141_201_2 or k141_2410_8 or (k141_1429_1 and k141_1449_10) | -
METte: Methionine antiporter | H+ [extracellular space] + D-Methionine [cytosol] → H+ [cytosol] + D-Methionine [extracellular space] | several | - | k141_2086_1 | -
MG2abc: Magnesium transport via ABC system | ATP [cytosol] + H2O [cytosol] + Magnesium [extracellular space] → ADP [cytosol] + H+ [cytosol] + Magnesium [cytosol] + Phosphate [cytosol] | several | 3.6.3.2 | k141_1201_2 or k141_1255_1 | -
MGt5: Magnesium transport in/out via permease (no H+) | Magnesium [cytosol] ⇌ Magnesium [extracellular space] | several | - | k141_1018_2 or k141_1201_2 or k141_1256_3 or k141_422_2 | -
MNabc: Manganese transport via ABC system | ATP [cytosol] + H2O [cytosol] + Manganese [extracellular space] → ADP [cytosol] + H+ [cytosol] + Manganese [cytosol] + Phosphate [cytosol] | several | 3.6.3.35 | k141_1300_2 or k141_814_3 or (k141_1300_2 and k141_971_1) | -
Mn2t | 2 H+ [extracellular space] + Manganese [cytosol] → 2 H+ [cytosol] + Manganese [extracellular space] | several | - | k141_301_1 | -
MNt2: Manganese transport in via proton symport | H+ [extracellular space] + Manganese [extracellular space] → H+ [cytosol] + Manganese [cytosol] | several | - | k141_301_1 | -
MOBDabc: Molybdate transport via ABC system | ATP [cytosol] + H2O [cytosol] + Molybdate [extracellular space] → ADP [cytosol] + H+ [cytosol] + Molybdate [cytosol] + Phosphate [cytosol] | several | 3.6.3.29 | k141_2398_2 or k141_2460_7 | -
MOBDabc_rev: T06232b | ATP [cytosol] + H2O [cytosol] + Molybdate [cytosol] → ADP [cytosol] + H+ [cytosol] + Molybdate [extracellular space] + Phosphate [cytosol] | several | 3.6.3.29 | k141_2398_2 | -
NIabc: Nickel transport via ABC system | ATP [cytosol] + H2O [cytosol] + Nickel [extracellular space] → ADP [cytosol] + H+ [cytosol] + Nickel [cytosol] + Phosphate [cytosol] | several | 3.6.3.24 | k141_917_5 | -
NIt5: Nickel transport in/out via permease(noH+) | Nickel [cytosol] ⇌ Nickel [extracellular space] | several | - | k141_1018_2 | -
RIBabc: D-ribose transport via ABC system | ATP [cytosol] + H2O [cytosol] + D-Ribose [extracellular space] → ADP [cytosol] + H+ [cytosol] + Phosphate [cytosol] + D-Ribose [cytosol] | several | 3.6.3.17 | k141_1028_1 or k141_2398_2 or k141_522_6 | -
RIBabc1: D ribose transport out via ABC system | ATP [cytosol] + H2O [cytosol] + D-Ribose [cytosol] → ADP [cytosol] + H+ [cytosol] + Phosphate [cytosol] + D-Ribose [extracellular space] | several | - | k141_522_6 | -

Genes: k141_201_2, k141_319_2, k141_1449_10, k141_2709_20, k141_299_2, k141_498_1, k141_90_1, k141_768_4, k141_1350_3, k141_787_6, k141_1236_5, k141_2210_1, k141_442_2, k141_518_1, k141_1728_2, k141_2115_5, k141_1018_2, k141_1201_2, k141_18_2, k141_2410_8, k141_2726_2, k141_519_1, k141_2662_2, k141_409_1, k141_2448_3, k141_1295_2, k141_2398_2, k141_2462_1, k141_1455_10, k141_1455_11, k141_2213_5, k141_110_1, k141_1300_2, k141_734_2, k141_2649_2, k141_915_1, k141_847_1, k141_1540_1, k141_1225_6, k141_2233_3, k141_418_2, k141_425_7, k141_591_2, k141_917_5, k141_1429_1, k141_1429_3, k141_2732_3, k141_1381_2, k141_1932_1, k141_1914_2, k141_1904_2, k141_1117_3, k141_395_2, k141_578_1, k141_1117_2, k141_1256_1, k141_1845_1, k141_654_1, k141_2388_2, k141_2086_1, k141_1255_1, k141_1256_3, k141_422_2, k141_814_3, k141_971_1, k141_301_1, k141_2460_7, k141_1163_3, k141_1163_4, k141_1163_5, k141_1163_7, k141_121_2, k141_1063_3, k141_1888_2, k141_740_1, k141_1902_3, k141_168_1, k141_168_2, k141_507_4, k141_2098_3, k141_2589_2, k141_1831_1, k141_110_2, k141_1786_4, k141_1786_3, k141_1028_1, k141_522_6, k141_800_1, k141_2537_1, k141_1962_1, k141_2157_4, k141_375_2